Nucleotides and nucleic acids in an organism or community that the file does not name
Subsystem of SRR9206339.asm1 (Gibbons-Lab/2021_microbiome_course_data), a genome-scale metabolic model of an organism or community that the file does not name. It holds 10 reactions and 6 genes.
The model file names no subsystems; reactions are grouped by the subsystem or pathway that their identifiers have in BiGG, VMH, KEGG or MetaCyc, so a group may be only a fragment of its pathway.

reaction | equation | compartment | EC | gene rule | PMID
3NUCLE4: 3  nucleotidase  guanosine 3  phosphate | Guanosine 3 phosphate + H2O <-> Guanosine + Phosphate | cytosol | 3.1.3.6 | k141_30_2 | -
ADADir: Deoxycytidine kinase | ATP + Deoxycytidine -> ADP + DCMP + H+ | cytosol | 2.7.1.145, 2.7.1.213, 2.7.1.74 | k141_36_32 | -
DINSK: Deoxyinosine kinase | ATP + Deoxyinosine -> ADP + DIMP C10H12N4O7P + H+ | cytosol | - | k141_11_38 | -
NADK1: NAD kinase  GTP | GTP + Nicotinamide adenine dinucleotide -> GDP + H+ + Nicotinamide adenine dinucleotide phosphate | cytosol | 2.7.1.23 | k141_19_16 | -
NADK2: NAD kinase  dATP | DATP + Nicotinamide adenine dinucleotide -> DADP + H+ + Nicotinamide adenine dinucleotide phosphate | cytosol | 2.7.1.23 | k141_19_16 | -
NADK3: NAD kinase  dGTP | DGTP + Nicotinamide adenine dinucleotide -> DGDP + H+ + Nicotinamide adenine dinucleotide phosphate | cytosol | 2.7.1.23 | k141_19_16 | -
NADK4: NAD kinase  dCTP | DCTP + Nicotinamide adenine dinucleotide -> DCDP + H+ + Nicotinamide adenine dinucleotide phosphate | cytosol | 2.7.1.23 | k141_19_16 | -
NADK5: NAD kinase  dTTP | DTTP + Nicotinamide adenine dinucleotide -> DTDP + H+ + Nicotinamide adenine dinucleotide phosphate | cytosol | 2.7.1.23 | k141_19_16 | -
PRFGS_1: Phosphoribosylformylglycinamidine synthase | ATP + N2-Formyl-N1-(5-phospho-D-ribosyl)glycinamide + L-Glutamine + H2O -> ADP + 2-(Formamido)-N1-(5-phospho-D-ribosyl)acetamidine + L-Glutamate + 2 H+ + Phosphate | cytosol | 6.3.5.3 | k141_13_15 | -
PRAIS_1: Phosphoribosylaminoimidazole synthetase | ATP + 2-(Formamido)-N1-(5-phospho-D-ribosyl)acetamidine -> ADP + 5-amino-1-(5-phospho-D-ribosyl)imidazole + H+ + Phosphate | cytosol | 6.3.3.1 | k141_13_18 | -